Path2Models BMID000000142340: Reactions with no subsystem (part 2 of 3)
Organism: Chlamydia trachomatis A/5291
364 reactions and 152 genes.

123. MNXR64058_i, EC 1.1.1.100
   H(+) + a cis,cis-delta5,17-3-oxo-C36:2-[acp] + NADPH <=> a cis,cis-delta5,17-3-hydroxyC36:2[acp] + NADP(+)  (intracellular)
   Genes: MetaCyc_GJU4_251_MONOMER

124. MNXR64025_i, EC 1.1.1.100
   H(+) + a cis,cis-delta17,35-3-oxo-C54:2-[acp] + NADPH <=> a cis,cis-delta17,35-3-hydroxyC54:2-[acp] + NADP(+)  (intracellular)
   Genes: MetaCyc_GJU4_251_MONOMER

125. MNXR64037_i, EC 1.1.1.100
   H(+) + a cis,cis-delta9,21-3-oxo-C40:2-[acp] + NADPH <=> a cis,cis-delta9,21-3-hydroxyC40:2-[acp] + NADP(+)  (intracellular)
   Genes: MetaCyc_GJU4_251_MONOMER

126. MNXR64011_i, EC 1.1.1.100
   H(+) + a cis,cis-delta13,31-3-oxo-C50:2-[acp] + NADPH <=> a cis,cis-delta13,31-3-hydroxy C50:2-[acp] + NADP(+)  (intracellular)
   Genes: MetaCyc_GJU4_251_MONOMER

127. MNXR64052_i, EC 1.1.1.100
   H(+) + a cis-delta7-3-oxo-C26:1-[acp] + NADPH <=> a cis-delta7-3-hydroxyC26:1-[acp] + NADP(+)  (intracellular)
   Genes: MetaCyc_GJU4_251_MONOMER

128. MNXR64073_i, EC 1.1.1.100
   H(+) + a cis,cis-delta9,27-3-oxo-C46:2-[acp] + NADPH <=> a cis,cis-delta9,27-3-hydroxyC46:2-[acp] + NADP(+)  (intracellular)
   Genes: MetaCyc_GJU4_251_MONOMER

129. MNXR64065_i, EC 1.1.1.100
   H(+) + a cis,cis-delta15,27-3-oxo-C46:2-[acp] + NADPH <=> a cis,cis-delta15,27-3-hydroxyC46:2-[acp] + NADP(+)  (intracellular)
   Genes: MetaCyc_GJU4_251_MONOMER

130. MNXR64059_i, EC 1.1.1.100
   H(+) + a cis,cis-delta19,37-3-oxo-C56:2-[acp] + NADPH <=> a cis,cis-delta19,37-3-hydroxy-C56:2-[acp] + NADP(+)  (intracellular)
   Genes: MetaCyc_GJU4_251_MONOMER

131. MNXR64051_i, EC 1.1.1.100
   H(+) + a cis-delta15-3-oxo-C34:1-[acp] + NADPH <=> a cis-delta15-3-hydroxyC34:1-[acp] + NADP(+)  (intracellular)
   Genes: MetaCyc_GJU4_251_MONOMER

132. MNXR64039_i, EC 1.1.1.100
   H(+) + a cis-delta13-3-oxo-C32:1-[acp] + NADPH <=> a cis-delta13-3-hydroxyC32:1-[acp] + NADP(+)  (intracellular)
   Genes: MetaCyc_GJU4_251_MONOMER

133. MNXR23888_i, EC 1.1.1.100
   H(+) + a 3-oxo-petroslinoyl-[acp] + NADPH <=> a (R)-3-hydroxypetroselinoyl-[acp] + NADP(+)  (intracellular)
   Genes: MetaCyc_GJU4_251_MONOMER

134. MNXR23889_i, EC 4.2.1.-
   a petrosel-2-enoyl-[acp] + H2O <=> a (R)-3-hydroxypetroselinoyl-[acp]  (intracellular)

135. MNXR21506_i, EC 1.1.1.100
   H(+) + a 3-oxo-glutaryl-[acp] methyl ester + NADPH <=> a 3R-hydroxyglutaryl-[acp] methyl ester + NADP(+)  (intracellular)

136. MNXR21507_i, EC 4.2.1.59
   a 3R-hydroxyglutaryl-[acp] methyl ester <=> an enoylglutaryl-[acp] methyl ester + H2O  (intracellular)

137. MNXR23882_i, EC 1.1.1.100
   H(+) + NADPH + a 3-oxo-palmitoyl-[acp] <=> an (R)-3-hydroxypalmitoyl-[acp] + NADP(+)  (intracellular)
   Genes: MetaCyc_GJU4_251_MONOMER or MetaCyc_GJU4_863_MONOMER

138. MNXR20008_i, EC 4.2.1.59
   H2O + a trans hexadecenoyl-[acp] <=> an (R)-3-hydroxypalmitoyl-[acp]  (intracellular)
   Genes: MetaCyc_GJU4_863_MONOMER

139. MNXR23866_i, EC 1.3.1.39
   H(+) + NADPH + a trans hex-2-enoyl-[acp] <=> NADP(+) + a hexanoyl-[acp]  (intracellular)
   Genes: MetaCyc_GJU4_863_MONOMER

140. MNXR63793_i, EC 2.3.1.41
   H(+) + a hexanoyl-[acp] + malonyl-CoA <=> CoA + CO(2) + a 3-oxo-octanoyl-[acp]  (intracellular)
   Genes: MetaCyc_GJU4_863_MONOMER

141. MNXR23868_i, EC 1.1.1.100
   H(+) + NADPH + a 3-oxo-octanoyl-[acp] <=> a (R)-3-hydroxyoctanoyl-[acp] + NADP(+)  (intracellular)
   Genes: MetaCyc_GJU4_251_MONOMER or MetaCyc_GJU4_863_MONOMER

142. MNXR20007_i, EC 4.2.1.59
   H2O + a trans oct-2-enoyl-[acp] <=> a (R)-3-hydroxyoctanoyl-[acp]  (intracellular)
   Genes: MetaCyc_GJU4_863_MONOMER

143. MNXR23876_i, EC 1.3.1.39
   H(+) + NADPH + a trans dodec-2-enoyl-[acp] <=> NADP(+) + a dodecanoyl-[acp]  (intracellular)

144. MNXR63796_i, EC 2.3.1.41
   H(+) + a dodecanoyl-[acp] + malonyl-CoA <=> CoA + CO(2) + a 3-oxo-myristoyl-[acp]  (intracellular)
   Genes: MetaCyc_GJU4_863_MONOMER

145. MNXR63792_i, EC 2.3.1.41
   H(+) + a butyryl-[acp] + malonyl-CoA <=> CoA + CO(2) + a 3-oxo-hexanoyl-[acp]  (intracellular)
   Genes: MetaCyc_GJU4_863_MONOMER

146. MNXR23864_i, EC 1.1.1.100
   H(+) + NADPH + a 3-oxo-hexanoyl-[acp] <=> an (R)-3-hydroxyhexanoyl-[acp] + NADP(+)  (intracellular)
   Genes: MetaCyc_GJU4_251_MONOMER or MetaCyc_GJU4_863_MONOMER

147. MNXR23865_i, EC 4.2.1.59
   H2O + a trans hex-2-enoyl-[acp] <=> an (R)-3-hydroxyhexanoyl-[acp]  (intracellular)

148. MNXR62742_i, EC 1.1.1.100
   H(+) + NADPH + a 3-oxo-docosapentaenoyl [acp] <=> NADP(+) + 3R-hydroxy-docosapentaenoyl [acp]  (intracellular)
   Genes: MetaCyc_GJU4_251_MONOMER or MetaCyc_GJU4_863_MONOMER

149. MNXR23883_i, EC 1.3.1.39
   H(+) + NADPH + a trans hexadecenoyl-[acp] <=> a palmitoyl-[acp] + NADP(+)  (intracellular)

150. RXN3O-1803
   a palmitoyl-[acp] + a malonyl-[acp] <=> a 3-oxo-stearoyl-[acp] + CO(2) + holo-[acyl-carrier protein]  (intracellular)

151. MNXR36778_i, EC 2.3.1.179
   a 3-oxo-cis-vaccenoyl-[acp] + CO(2) + holo-[acyl-carrier protein] <=> a palmitoleoyl-[acp] + a malonyl-[acp]  (intracellular)

152. MNXR24531_i, EC 2.3.1.41
   CoA + CO(2) + a 3-oxo-behenoyl-[acp] <=> icosanoyl-CoA(4-) + a malonyl-[acp]  (intracellular)
   Genes: MetaCyc_GJU4_253_MONOMER or MetaCyc_GJU4_819_MONOMER

153. MNXR37885_i, EC 2.3.1.41
   CO(2) + a 3-oxo-palmitoyl-[acp] + holo-[acyl-carrier protein] <=> a myristoyl-[acp] + a malonyl-[acp]  (intracellular)

154. MNXR23880_i, EC 1.3.1.39
   H(+) + NADPH + a trans tetradec-2-enoyl-[acp] <=> NADP(+) + a myristoyl-[acp]  (intracellular)

155. MNXR63797_i, EC 2.3.1.41
   H(+) + a myristoyl-[acp] + malonyl-CoA <=> CoA + CO(2) + a 3-oxo-palmitoyl-[acp]  (intracellular)
   Genes: MetaCyc_GJU4_863_MONOMER

156. MNXR63794_i, EC 2.3.1.41
   H(+) + an octanoyl-[acp] + malonyl-CoA <=> CoA + CO(2) + a 3-oxo-decanoyl-[acp]  (intracellular)
   Genes: MetaCyc_GJU4_863_MONOMER

157. MNXR23871_i, EC 1.1.1.100
   H(+) + NADPH + a 3-oxo-decanoyl-[acp] <=> NADP(+) + an (R)-3-hydroxydecanoyl-[acp]  (intracellular)
   Genes: MetaCyc_GJU4_251_MONOMER or MetaCyc_GJU4_863_MONOMER

158. MNXR20342_i, EC 4.2.1.59
   H2O + a trans-Δ2-decenoyl-[acp] <=> an (R)-3-hydroxydecanoyl-[acp]  (intracellular)
   Genes: MetaCyc_GJU4_863_MONOMER

159. MNXR23861_i, EC 1.1.1.100
   H(+) + NADPH + an acetoacetyl-[acp] <=> NADP(+) + a (R)-3-hydroxybutanoyl-[acp]  (intracellular)
   Genes: MetaCyc_GJU4_251_MONOMER or MetaCyc_GJU4_863_MONOMER

160. MNXR20006_i, EC 4.2.1.59
   H2O + a crotonyl-[acp] <=> a (R)-3-hydroxybutanoyl-[acp]  (intracellular)

161. MNXR23862_i, EC 1.3.1.39
   H(+) + NADPH + a crotonyl-[acp] <=> NADP(+) + a butyryl-[acp]  (intracellular)
   Genes: MetaCyc_GJU4_863_MONOMER

162. MNXR37880_i, EC 2.3.1.41
   CO(2) + a 3-oxo-hexanoyl-[acp] + holo-[acyl-carrier protein] <=> a butyryl-[acp] + a malonyl-[acp]  (intracellular)

163. MNXR23948_i, EC 1.3.1.9
   H(+) + NADH(2-) + a crotonyl-[acp] <=> a butyryl-[acp] + NAD(+)  (intracellular)

164. Dihydrolipoamide:NAD+ oxidoreductase (MNXR55548_i), EC 1.8.1.4
   H(+) + NADH(2-) + lipoamide <=> (R)-dihydrolipoamide + NAD(+)  (intracellular)
   Genes: MetaCyc_GJU4_588_MONOMER
   KEGG R01698

165. MNXR20330_i, EC 1.3.1.9
   H(+) + NADH(2-) + a trans-2-enoyl-[acyl-carrier protein] <=> a 2,3,4-saturated fatty acyl-[acp] + NAD(+)  (intracellular)

166. MNXR23954_i, EC 1.3.1.9
   H(+) + NADH(2-) + a trans hexadecenoyl-[acp] <=> a palmitoyl-[acp] + NAD(+)  (intracellular)

167. MNXR37887_i, EC 3.1.2.14
   H2O + a palmitoyl-[acp] <=> H(+) + palmitate + holo-[acyl-carrier protein]  (intracellular)

168. MNXR63989_i, EC 2.3.1.181
   an octanoyl-[acp] + lipoylprotein <=> a [lipoyl-carrier protein] N6-octanoyl-L-lysine + holo-[acyl-carrier protein]  (intracellular)

169. MNXR63877_i
   ATP + octanoate + lipoylprotein <=> diphosphate(3-) + AMP + a [lipoyl-carrier protein] N6-octanoyl-L-lysine  (intracellular)

170. MNXR63990_i, EC 2.8.1.8
   2 5'-deoxyadenosine + 2 L-methionine zwitterion + a [lipoyl-carrier protein] N6-lipoyl-L-lysine <=> 2 S-adenosyl-L-methionine + a [lipoyl-carrier protein] N6-octanoyl-L-lysine + 2 hydrogen sulfide  (intracellular)
   Genes: MetaCyc_GJU4_589_MONOMER

171. MNXR710_i, EC 2.1.1.163
   H(+) + S-adenosyl-L-homocysteine + menaquinol-8 <=> S-adenosyl-L-methionine + 2-demethylmenaquinol-8  (intracellular)
   Genes: MetaCyc_GJU4_454_MONOMER

172. S-adenosyl-L-methionine:tRNA 5-methylaminomethyl-2-thiouridine methyltransferase (MNXR59168_i), EC 2.1.1.61
   H(+) + S-adenosyl-L-homocysteine + tRNA containing 5-methylaminomethyl-2-thiouridylate <=> S-adenosyl-L-methionine + a tRNA containing 5-aminomethyl-2-thiouridine  (intracellular)
   Genes: MetaCyc_GJU4_301_MONOMER
   KEGG R00601

173. MNXR62389_i, EC 2.1.1.197
   S-adenosyl-L-homocysteine + malonyl-CoA methyl ester <=> S-adenosyl-L-methionine + malonyl-CoA  (intracellular)

174. MNXR24845_i, EC 2.1.1.33
   S-adenosyl-L-homocysteine + N7-methylguanine46 in tRNA <=> guanine46 in tRNA + S-adenosyl-L-methionine  (intracellular)
   Genes: MetaCyc_GJU4_882_MONOMER

175. MNXR57541_i, EC 2.1.1.221
   H(+) + S-adenosyl-L-homocysteine + N1-methylguanine9 in tRNA <=> guanine9 in tRNA + S-adenosyl-L-methionine  (intracellular)
   Genes: MetaCyc_GJU4_28_MONOMER

176. MNXR57540_i, EC 2.1.1.228
   H(+) + S-adenosyl-L-homocysteine + N1-methylguanine37 in tRNA <=> guanine37 in tRNA + S-adenosyl-L-methionine  (intracellular)
   Genes: MetaCyc_GJU4_28_MONOMER

177. MNXR1632_i, EC 2.1.1.64
   H(+) + S-adenosyl-L-homocysteine + ubiquinol-8 <=> S-adenosyl-L-methionine + 3-demethylubiquinol-8  (intracellular)

178. MNXR63932_i, EC 2.7.7.41
   H(+) + a 1,2-diacylglycerol-3-phosphate + CTP(3-) <=> diphosphate(3-) + a CDP-2,3,4-saturated-diacylglycerol  (intracellular)
   Genes: MetaCyc_GJU4_478_MONOMER

179. MNXR63196_i, EC 6.3.4.19
   2 H(+) + diphosphate(3-) + AMP + a [tRNAIle2]-2-lysidine34 <=> a [tRNAIle2]-cytidine34 + ATP + L-lysinium(1+)  (intracellular)
   Genes: MetaCyc_GJU4_895_MONOMER

180. MNXR63715_i, EC 2.5.1.39
   4-hydroxybenzoate + all-trans-Heptaprenyl diphosphate <=> diphosphate(3-) + 3-heptaprenyl-4-hydroxybenzoate  (intracellular)
   Genes: MetaCyc_GJU4_230_MONOMER

181. MNXR56197_i, EC 2.5.1.39
   H(+) + diphosphate(3-) + 3-decaprenyl-4-hydroxybenzoate <=> 4-hydroxybenzoate + all-trans-decaprenyl diphosphate  (intracellular)
   Genes: MetaCyc_GJU4_230_MONOMER

182. MNXR21421_i, EC 2.5.1.39
   4-hydroxybenzoate + a polyisoprenyl diphosphate <=> diphosphate(3-) + a 4-hydroxy-3-polyprenylbenzoate  (intracellular)
   Genes: MetaCyc_GJU4_230_MONOMER

183. diphosphate phosphohydrolase (MNXR4373_i), EC 3.6.1.1
   H(+) + 2 phosphate <=> diphosphate(3-) + H2O  (intracellular)
   Genes: MetaCyc_GJU4_821_MONOMER
   KEGG R00004

184. MNXR63935_i, EC 2.5.1.75
   Dimethylallyl diphosphate + polynucleotide <=> diphosphate(3-) + a tRNA containing N6-dimethylallyladenosine  (intracellular)
   Genes: MetaCyc_GJU4_815_MONOMER

185. MNXR62071_i, EC 2.7.7.19
   ATP + messenger RNA <=> diphosphate(3-) + messenger RNA  (intracellular)
   Genes: MetaCyc_GJU4_432_MONOMER or MetaCyc_GJU4_744_MONOMER

186. Deoxynucleoside triphosphate:DNA deoxynucleotidyltransferase (MNXR59141_i), EC 2.7.7.31, 2.7.7.49, 2.7.7.7
   2'-deoxyribonucleoside triphosphate + DNA <=> diphosphate(3-) + DNA  (intracellular)
   Genes: MetaCyc_GJU4_79_MONOMER or MetaCyc_GJU4_275_MONOMER or MetaCyc_GJU4_523_MONOMER or MetaCyc_GJU4_567_MONOMER or MetaCyc_GJU4_576_MONOMER
   KEGG R00379

187. MNXR61655_i, EC 3.1.26.4
   H2O + a RNA-DNA hybrid <=> DNA + a nucleoside monophosphate  (intracellular)
   Genes: MetaCyc_GJU4_30_MONOMER

188. MNXR37944_i, EC 3.1.13.1
   a tRNA precursor with a 5' extension and a long 3' trailer <=> a tRNA precursor with a 5' extension + a nucleoside monophosphate  (intracellular)
   Genes: MetaCyc_GJU4_419_MONOMER

189. MNXR37999_i, EC 2.7.7.56
   ribonucleoside diphosphate + a tRNA precursor with a 5' extension <=> a tRNA precursor with a 5' extension and a short 3' extension + phosphate  (intracellular)
   Genes: MetaCyc_GJU4_897_MONOMER

190. MNXR37998_i, EC 3.1.13.1
   a tRNA precursor with a 5' extension and a long 3' trailer <=> a tRNA precursor with a 5' extension and a short 3' extension + a nucleoside monophosphate  (intracellular)
   Genes: MetaCyc_GJU4_366_MONOMER or MetaCyc_GJU4_419_MONOMER

191. MNXR38001_i, EC 3.1.13.5
   a tRNA precursor with a 5' extension and a short 3' extension <=> a tRNA precursor with a 5' extension + a nucleoside monophosphate  (intracellular)

192. MNXR24308_i, EC 3.1.26.5
   a tRNA precursor with a 5' extension <=> a single-stranded RNA + an uncharged tRNA  (intracellular)
   Genes: MetaCyc_GJU4_366_MONOMER

193. MNXR19663_i, EC 3.1.26.3
   RNase III mRNA processing substrate <=> RNase III processing product mRNA + 2 a single-stranded RNA  (intracellular)
   Genes: MetaCyc_GJU4_311_MONOMER or MetaCyc_GJU4_366_MONOMER

194. MNXR24321_i, EC 3.1.26.12
   RNase E mRNA processing substrate <=> RNase E processing product mRNA + a single-stranded RNA  (intracellular)
   Genes: MetaCyc_GJU4_366_MONOMER or MetaCyc_GJU4_859_MONOMER

195. MNXR19661_i, EC 3.1.26.12
   RNase E degradation substrate mRNA <=> a single-stranded RNA  (intracellular)
   Genes: MetaCyc_GJU4_366_MONOMER or MetaCyc_GJU4_859_MONOMER

196. MNXR24322_i, EC 3.1.26.12
   5S rRNA + 2 a single-stranded RNA <=> 9S rRNA  (intracellular)
   Genes: MetaCyc_GJU4_366_MONOMER or MetaCyc_GJU4_859_MONOMER

197. MNXR24323_i, EC 3.1.26.12
   RNase G degradation substrate mRNA <=> 2 a single-stranded RNA  (intracellular)
   Genes: MetaCyc_GJU4_366_MONOMER or MetaCyc_GJU4_859_MONOMER

198. MNXR19665_i, EC 3.1.26.5
   a tRNA precursor with a 5' extension and a short 3' extension <=> a single-stranded RNA + a tRNA precursor with a short 3' extension  (intracellular)
   Genes: MetaCyc_GJU4_366_MONOMER or MetaCyc_GJU4_833_MONOMER or MetaCyc_GJU4_834_MONOMER

199. MNXR38002_i, EC 3.1.13.5
   a tRNA precursor with a short 3' extension <=> an uncharged tRNA + a nucleoside monophosphate  (intracellular)

200. MNXR38000_i, EC 2.7.7.56
   ribonucleoside diphosphate + an uncharged tRNA <=> a tRNA precursor with a short 3' extension + phosphate  (intracellular)
   Genes: MetaCyc_GJU4_897_MONOMER

201. MNXR38004_i, EC 3.1.13.1
   a nucleoside monophosphate <=> mutated tRNA  (intracellular)
   Genes: MetaCyc_GJU4_419_MONOMER

202. MNXR36848_i, EC 3.1.13.1
   a nucleoside monophosphate <=> RNase II degradation substrate mRNA  (intracellular)
   Genes: MetaCyc_GJU4_366_MONOMER or MetaCyc_GJU4_419_MONOMER

203. MNXR61637_i, EC 3.1.11.6
   H2O + single-stranded DNA <=> a single-stranded oligodeoxyribonucleotide + a nucleoside monophosphate  (intracellular)
   Genes: MetaCyc_GJU4_347_MONOMER or MetaCyc_GJU4_348_MONOMER

204. 5'-ribonucleotide phosphohydrolase (MNXR36394_i), EC 3.1.3.31, 3.1.3.5
   H2O + a nucleoside monophosphate <=> ribonucleoside + phosphate  (intracellular)
   Genes: MetaCyc_GJU4_229_MONOMER
   KEGG R07297

205. MNXR24313_i, EC 3.1.26.12
   a polycistronic tRNA precursor <=> a tRNA precursor with a 5' extension and a short 3' extension + a polycistronic tRNA precursor  (intracellular)
   Genes: MetaCyc_GJU4_366_MONOMER or MetaCyc_GJU4_859_MONOMER

206. MNXR24306_i, EC 3.1.26.12
   a polycistronic tRNA precursor <=> a polycistronic tRNA precursor + a tRNA precursor with a 5' extension and a long 3' trailer  (intracellular)
   Genes: MetaCyc_GJU4_366_MONOMER or MetaCyc_GJU4_859_MONOMER

207. MNXR14612_i, EC 2.7.7.48, 2.7.7.6
   diphosphate(3-) + RNA <=> RNA + ribonucleoside triphosphate  (intracellular)
   Genes: MetaCyc_GJU4_329_MONOMER or MetaCyc_GJU4_538_MONOMER

208. MNXR61660_i, EC 3.1.27.1, 3.1.27.5
   RNA + H2O <=> a 3' phosphooligonucleotide + nucleoside 3'-phosphate  (intracellular)
   Genes: MetaCyc_GJU4_366_MONOMER

209. MNXR17217_i, EC 2.7.7.56, 2.7.7.8
   RNA + ribonucleoside diphosphate <=> RNA + phosphate  (intracellular)
   Genes: MetaCyc_GJU4_897_MONOMER

210. ATP:nucleoside-diphosphate phosphotransferase (MNXR8314_i), EC 2.7.4.6
   H(+) + ATP + ribonucleoside diphosphate <=> ribonucleoside triphosphate + ADP  (intracellular)
   Genes: MetaCyc_GJU4_531_MONOMER
   KEGG R00331

211. MNXR24114_i, EC 2.7.7.63
   H(+) + an apo glycine-cleavage complex H protein + lipoate + ATP <=> diphosphate(3-) + AMP + a [glycine-cleavage complex H protein] N6-lipoyl-L-lysine  (intracellular)
   Genes: MetaCyc_GJU4_299_MONOMER or MetaCyc_GJU4_530_MONOMER

212. MNXR62758_i, EC 2.7.7.63
   AMP + a [glycine-cleavage complex H protein] N6-lipoyl-L-lysine <=> an apo glycine-cleavage complex H protein + lipoyl-AMP(1-)  (intracellular)
   Genes: MetaCyc_GJU4_299_MONOMER or MetaCyc_GJU4_530_MONOMER

213. MNXR63595_i, EC 2.7.7.63
   AMP + a [lipoyl-carrier protein] N6-lipoyl-L-lysine <=> lipoyl-AMP(1-) + lipoylprotein  (intracellular)
   Genes: MetaCyc_GJU4_299_MONOMER or MetaCyc_GJU4_530_MONOMER

214. MNXR62751_i, EC 3.5.1.-
   H2O + a [lipoyl-carrier protein] N6-lipoyl-L-lysine <=> lipoate + lipoylprotein  (intracellular)

215. MNXR62752_i, EC 2.3.1.200
   a [lipoyl-carrier protein] N6-lipoyl-L-lysine + glycine cleavage system lipoyl carrier <=> a [glycine-cleavage complex H protein] N6-lipoyl-L-lysine + lipoylprotein  (intracellular)

216. MNXR24017_i, EC 2.7.7.73
   diphosphate(3-) + a carboxy-adenylated-[ThiS sulfur-carrier protein] <=> a ThiS sulfur-carrier protein + ATP  (intracellular)

217. MNXR24802_i, EC 2.8.1.10
   2-iminoacetate + 1-deoxy-D-xylulose 5-phosphate(2-) + a thiocarboxy-adenylated-[ThiS-Protein] <=> a ThiS sulfur-carrier protein + 2 H2O + (R,Z)- 2-(2-carboxy-4-methylthiazol-5(2H)-ylidene)ethyl phosphate  (intracellular)

218. MNXR20176_i, EC 6.3.4.15
   a biotinylated [BCCP monomer] + diphosphate(3-) + AMP <=> a [biotin-carboxyl-carrier protein monomer] + ATP + biotin  (intracellular)

219. MNXR37883_i, EC 2.3.1.41
   CO(2) + a 3-oxo-dodecanoyl-[acp] + holo-[acyl-carrier protein] <=> a decanoyl-[acp] + a malonyl-[acp]  (intracellular)

220. MNXR23872_i, EC 1.3.1.39
   H(+) + NADPH + a trans-Δ2-decenoyl-[acp] <=> NADP(+) + a decanoyl-[acp]  (intracellular)

221. MNXR23951_i, EC 1.3.1.9
   H(+) + NADH(2-) + a trans-Δ2-decenoyl-[acp] <=> a decanoyl-[acp] + NAD(+)  (intracellular)

222. MNXR23953_i, EC 1.3.1.9
   H(+) + NADH(2-) + a trans tetradec-2-enoyl-[acp] <=> a myristoyl-[acp] + NAD(+)  (intracellular)

223. MNXR23952_i, EC 1.3.1.9
   H(+) + NADH(2-) + a trans dodec-2-enoyl-[acp] <=> a dodecanoyl-[acp] + NAD(+)  (intracellular)

224. MNXR23950_i, EC 1.3.1.9
   H(+) + NADH(2-) + a trans oct-2-enoyl-[acp] <=> an octanoyl-[acp] + NAD(+)  (intracellular)

225. MNXR23869_i, EC 1.3.1.39
   H(+) + NADPH + a trans oct-2-enoyl-[acp] <=> NADP(+) + an octanoyl-[acp]  (intracellular)

226. MNXR37882_i, EC 2.3.1.41
   CO(2) + a 3-oxo-decanoyl-[acp] + holo-[acyl-carrier protein] <=> an octanoyl-[acp] + a malonyl-[acp]  (intracellular)

227. MNXR37881_i, EC 2.3.1.41
   CO(2) + a 3-oxo-octanoyl-[acp] + holo-[acyl-carrier protein] <=> a malonyl-[acp] + a hexanoyl-[acp]  (intracellular)

228. MNXR23949_i, EC 1.3.1.9
   H(+) + NADH(2-) + a trans hex-2-enoyl-[acp] <=> a hexanoyl-[acp] + NAD(+)  (intracellular)

229. MNXR22917_i, EC 1.8.1.4
   H(+) + NADH(2-) + a [2-oxoglutarate dehydrogenase E2 protein] N6-lipoyl-L-lysine <=> a [2-oxoglutarate dehydrogenase E2 protein] N6-dihydrolipoyl-L-lysine + NAD(+)  (intracellular)
   Genes: MetaCyc_GJU4_57_MONOMER or MetaCyc_GJU4_588_MONOMER

230. MNXR22918_i, EC 1.8.1.4
   H(+) + NADH(2-) + an [apo BCAA dehydrogenase E2 protein] N6-lipoyl-L-lysine <=> an [apo BCAA dehydrogenase E2 protein] N6-dihydrolipoyl-L-lysine + NAD(+)  (intracellular)
   Genes: MetaCyc_GJU4_360_MONOMER or MetaCyc_GJU4_588_MONOMER

231. MNXR61473_i, EC 1.8.1.4
   H(+) + NADH(2-) + a [lipoyl-carrier protein] N6-lipoyl-L-lysine <=> a [lipoyl-carrier protein] N6-dihydrolipoyl-L-lysine + NAD(+)  (intracellular)
   Genes: MetaCyc_GJU4_588_MONOMER

232. 3-methyl-2-oxobutanoate:NAD+ oxidoreductase (CoA-mehtylpropanoylating) (MNXR3956_i), EC 1.2.1.25
   CoA + 3-methyl-2-oxobutanoate + NAD(+) <=> NADH(2-) + CO(2) + isobutyryl-CoA  (intracellular)
   Genes: MetaCyc_GJU4_360_MONOMER
   KEGG R01210

233. MNXR22349_i
   NADH(2-) + H2O <=> (6R)-6beta-hydroxy-1,4,5,6-tetrahydronicotinamide adenine dinucleotide  (intracellular)

234. MNXR22348_i
   NADH(2-) + H2O <=> (6S)-6beta-hydroxy-1,4,5,6-tetrahydronicotinamide adenine dinucleotide  (intracellular)

235. MNXR19616_i, EC 1.1.1.100
   H(+) + NADPH + a 3-oxoacyl-[acp] <=> NADP(+) + a (3R)-3-hydroxyacyl-[acyl-carrier protein]  (intracellular)
   Genes: MetaCyc_GJU4_251_MONOMER or MetaCyc_GJU4_863_MONOMER

236. MNXR19611_i, EC 4.2.1.59
   H2O + a trans-2-enoyl-[acyl-carrier protein] <=> a (3R)-3-hydroxyacyl-[acyl-carrier protein]  (intracellular)
   Genes: MetaCyc_GJU4_863_MONOMER

237. RXN3O-5293
   a stearoyl-[acp] + NADP(+) <=> a trans-octadec-2-enoyl-[acp] + NADPH + H(+)  (intracellular)

238. superoxide:superoxide oxidoreductase (MNXR4893_i), EC 1.15.1.1
   2 H(+) + 2 superoxide <=> hydrogen peroxide + dioxygen  (intracellular)
   Genes: MetaCyc_GJU4_308_MONOMER
   KEGG R00275

239. RXN-13836
   a 7-hydroxy-long-chain acyl-[acp]: + a reduced flavodoxin + dioxygen <=> a 7,8-dihydroxy-long-chain acyl-[acp]: + an oxidized flavodoxin + H2O  (intracellular)

240. MNXR24365_i
   H2O + dATP + an oxidized flavodoxin <=> ATP + a reduced flavodoxin  (intracellular)

241. MNXR63906_i, EC 1.10.3.-
   4 H(+) + 2 H2O + 2 L-glutamine residue <=> 4 H(+) + 2 an ubiquinol + dioxygen  (intracellular)
   Genes: MetaCyc_GJU4_14_MONOMER or MetaCyc_GJU4_15_MONOMER

242. MNXR62587_i, EC 1.10.3.10, 1.10.3.11
   5 H(+) + 2 H2O + 2 L-glutamine residue <=> 5 H(+) + 2 an ubiquinol + dioxygen  (intracellular)
   Genes: MetaCyc_GJU4_14_MONOMER or MetaCyc_GJU4_15_MONOMER

243. MNXR64189_i, EC 1.3.5.1
   succinate(2-) + L-glutamine residue <=> an ubiquinol + fumarate(2-)  (intracellular)
   Genes: MetaCyc_GJU4_622_MONOMER

244. MNXR52112_i, EC 1.3.5.4
   succinate(2-) + a menaquinone <=> a menaquinol + fumarate(2-)  (intracellular)
   Genes: MetaCyc_GJU4_622_MONOMER

245. MNXR63934_i, EC 1.3.5.3
   protoporphyrinogen(2-) + 3 a menaquinone <=> 3 a menaquinol + Protoporphyrin  (intracellular)

246. MNXR64188_i, EC 6.2.1.4
   H(+) + CoA + succinate(2-) + GTP <=> GDP(2-) + phosphate + succinyl-CoA  (intracellular)
   Genes: MetaCyc_GJU4_874_MONOMER or MetaCyc_GJU4_875_MONOMER

247. Itaconate:CoA ligase (GDP-forming) (MNXR55661_i), EC 6.2.1.4
   H(+) + CoA + itaconate(2-) + GTP <=> itaconyl-CoA(5-) + GDP(2-) + phosphate  (intracellular)
   Genes: MetaCyc_GJU4_874_MONOMER or MetaCyc_GJU4_875_MONOMER
   KEGG R02405

248. MNXR63988_i, EC 1.17.4.-
   H2O + dGDP + an oxidized NrdH glutaredoxin-like protein <=> GDP(2-) + a reduced NrdH glutaredoxin-like protein  (intracellular)

249. MNXR63987_i, EC 1.17.4.-
   H2O + dADP + an oxidized NrdH glutaredoxin-like protein <=> ADP + a reduced NrdH glutaredoxin-like protein  (intracellular)

250. MNXR24226_i
   H(+) + NH4(+) <=> NH4(+)  (intracellular)

251. MNXR62931_i, EC 1.4.3.19
   H(+) + 2-iminoacetate + H2O <=> NH4(+) + glyoxylate  (intracellular)

252. MNXR37222_i, EC 2.5.1.61
   4 H(+) + H2O + 4 porphobilinogen(1-) <=> 4 H(+) + 4 NH4(+) + hydroxymethylbilane  (intracellular)
   Genes: MetaCyc_GJU4_313_MONOMER

253. MNXR61613_i, EC 2.7.3.9
   pyruvate + 3'-phospho-L-histidine <=> a [protein]-L-histidine + phosphoenolpyruvate  (intracellular)
   Genes: MetaCyc_GJU4_355_MONOMER

254. MNXR37313_i
   beta-D-glucose 1-phosphate(2-) <=> alpha-D-glucose 1-phosphate(2-)  (intracellular)